Redox Metabolism in an organism or community that the file does not name
Subsystem of SRR9220208.asm1 (Gibbons-Lab/2021_microbiome_course_data), a genome-scale metabolic model of an organism or community that the file does not name. It holds 5 reactions and 6 genes.
The model file names no subsystems; reactions are grouped by the subsystem or pathway that their identifiers have in BiGG, VMH, KEGG or MetaCyc, so a group may be only a fragment of its pathway.

1. Aldehyde dehydrogenase  formaldehyde  NAD (ALDD1), EC 1.2.1.46
   Formaldehyde + H2O + NAD+ → Formate + 2 H+ + NADH  (cytosol)
   Genes: k141_12_103

2. CYTBD2
   2 H+ [cytosol] + Menaquinol 8 [cytosol] + 0.5 O2 [cytosol] → H2O [cytosol] + 2 H+ [extracellular space] + Menaquinone 8 [cytosol]
   Genes: k141_12_3 and k141_27_26

3. Nitronate Monooxygenase (NMO)
   Ethanolamine + Reduced FMN + O2 → Acetaldehyde + FMN C17H19N4O9P + Nitrite + 6 H+  (cytosol)
   Genes: k141_16_41

4. CMCBTFL
   Carboxymycobactin T (R=8 carbon, final carbon is carboxyl group) [cytosol] + Iron (Fe3+) [extracellular space] → Iron(III) chelated carboxymycobactin T (R=8 carbon, final carbon is carboxyl group) [cytosol]
   Genes: k141_69_55 and k141_69_56

5. CMCBTFU
   Iron(III) chelated carboxymycobactin T (R=8 carbon, final carbon is carboxyl group) → Carboxymycobactin T (R=8 carbon, final carbon is carboxyl group) + Iron (Fe3+) + H+  (cytosol)
   Genes: k141_69_55 and k141_69_56

Genes: k141_12_103, k141_69_55, k141_69_56, k141_12_3, k141_27_26, k141_16_41